Pathway: One carbon pool by folate - Elizabethkingia sp. JS20170427COW
KEGG pathway elt00670
Organism: Elizabethkingia sp. JS20170427COW (Prokaryotes > Bacteria > Bacteroidota > Elizabethkingia)
Derived from the reference map by orthology, which does not show that the pathway is active here.
Class: Metabolism > Metabolism of cofactors and vitamins

C1-unit interconversion, prokaryotes (module M00140, partly present):
1. Tetrahydrofolate <=> 5,10-Methylenetetrahydrofolate. 5,10-Methylenetetrahydrofolate + Glycine + H2O <=> Tetrahydrofolate + L-Serine (R00945, EC 2.1.2.1). Catalysed by glycine hydroxymethyltransferase: FGE20_01955.
2. 5,10-Methylenetetrahydrofolate <=> 5,10-Methenyltetrahydrofolate. 5,10-Methylenetetrahydrofolate + NADP+ <=> 5,10-Methenyltetrahydrofolate + NADPH (R01220, EC 1.5.1.5). Catalysed by methylenetetrahydrofolate dehydrogenase (NADP+) / methenyltetrahydrofolate cyclohydrolase: FGE20_05510.
3. 5,10-Methenyltetrahydrofolate <=> 10-Formyltetrahydrofolate. 5,10-Methenyltetrahydrofolate + H2O <=> 10-Formyltetrahydrofolate + H+ (R01655, EC 3.5.4.9). Catalysed by methylenetetrahydrofolate dehydrogenase (NADP+) / methenyltetrahydrofolate cyclohydrolase: FGE20_05510.
4. 10-Formyltetrahydrofolate <=> Tetrahydrofolate. Reaction R00943. No gene is listed for this step.

Further reactions:
  5-Methyltetrahydrofolate <=> Tetrahydrofolate. 5-Methyltetrahydrofolate + L-Homocysteine <=> Tetrahydrofolate + L-Methionine (R00946, EC 2.1.1.13). Catalysed by 5-methyltetrahydrofolate--homocysteine methyltransferase: metH (FGE20_03380), FGE20_03390.
  Tetrahydrofolate <=> 5,10-Methylenetetrahydrofolate. [Protein]-S8-aminomethyldihydrolipoyllysine + Tetrahydrofolate <=> Dihydrolipoylprotein + 5,10-Methylenetetrahydrofolate + Ammonia (R04125, EC 2.1.2.10). Catalysed by glycine cleavage system T protein (aminomethyltransferase): gcvT (FGE20_09925).
  5,10-Methylenetetrahydrofolate <=> Dihydrofolate. dUMP + 5,10-Methylenetetrahydrofolate <=> Dihydrofolate + dTMP (R02101, EC 2.1.1.45). Catalysed by thymidylate synthase: FGE20_02905.
  Dihydrofolate <=> Tetrahydrofolate. Tetrahydrofolate + NAD+ <=> Dihydrofolate + NADH + H+ (R00936, EC 1.5.1.3). Catalysed by dihydrofolate reductase: FGE20_03485.
  Dihydrofolate <=> Tetrahydrofolate. Tetrahydrofolate + NADP+ <=> Dihydrofolate + NADPH + H+ (R00939, EC 1.5.1.3). Catalysed by dihydrofolate reductase: FGE20_03485.
  5,10-Methylenetetrahydrofolate => 5-Methyltetrahydrofolate. 5-Methyltetrahydrofolate + NAD+ <=> 5,10-Methylenetetrahydrofolate + NADH + H+ (R07168, EC 1.5.1.54). Catalysed by methylenetetrahydrofolate reductase (NADH): metF (FGE20_03375).
  5,10-Methenyltetrahydrofolate => Folinic acid. Folinic acid <=> 5,10-Methenyltetrahydrofolate + H2O (R02300, EC 2.1.2.10). Catalysed by glycine cleavage system T protein (aminomethyltransferase): gcvT.
  Folinic acid => 5,10-Methenyltetrahydrofolate. ATP + Folinic acid + H+ <=> ADP + Orthophosphate + 5,10-Methenyltetrahydrofolate (R02301, EC 6.3.3.2). Catalysed by 5-formyltetrahydrofolate cyclo-ligase: FGE20_03810.
  5,10-Methenyltetrahydrofolate => Tetrahydrofolate. 5'-Phosphoribosylglycinamide + 5,10-Methenyltetrahydrofolate + H2O <=> 5'-Phosphoribosyl-N-formylglycinamide + Tetrahydrofolate (R04326, EC 2.1.2.2). Catalysed by phosphoribosylglycinamide formyltransferase 1: purN (FGE20_11140).
  10-Formyltetrahydrofolate => Tetrahydrofolate. L-Methionyl-tRNA + 10-Formyltetrahydrofolate <=> Tetrahydrofolate + N-Formylmethionyl-tRNA (R03940, EC 2.1.2.9). Catalysed by methionyl-tRNA formyltransferase: FGE20_07205.
  10-Formyltetrahydrofolate <=> Tetrahydrofolate. 10-Formyltetrahydrofolate + 5'-Phosphoribosylglycinamide <=> Tetrahydrofolate + 5'-Phosphoribosyl-N-formylglycinamide (R04325, EC 2.1.2.2). Catalysed by phosphoribosylglycinamide formyltransferase 1: purN.
  10-Formyltetrahydrofolate <=> Tetrahydrofolate. 10-Formyltetrahydrofolate + 1-(5'-Phosphoribosyl)-5-amino-4-imidazolecarboxamide <=> Tetrahydrofolate + 1-(5'-Phosphoribosyl)-5-formamido-4-imidazolecarboxamide (R04560, EC 2.1.2.3). Catalysed by phosphoribosylaminoimidazolecarboxamide formyltransferase / IMP cyclohydrolase: purH (FGE20_11135).
  Folate => Tetrahydrofolate. Tetrahydrofolate + 2 NAD+ <=> Folate + 2 NADH + 2 H+ (R00937, EC 1.5.1.3). Catalysed by dihydrofolate reductase: FGE20_03485.
  Folate => Tetrahydrofolate. Tetrahydrofolate + 2 NADP+ <=> Folate + 2 NADPH + 2 H+ (R00940, EC 1.5.1.3). Catalysed by dihydrofolate reductase: FGE20_03485.
  Folate <=> Dihydrofolate. Dihydrofolate + NAD+ <=> Folate + NADH + H+ (R02235, EC 1.5.1.3). Catalysed by dihydrofolate reductase: FGE20_03485.
  Folate <=> Dihydrofolate. Dihydrofolate + NADP+ <=> Folate + NADPH + H+ (R02236, EC 1.5.1.3). Catalysed by dihydrofolate reductase: FGE20_03485.

Modules complete in this genome:
  Methionine degradation (M00035)
  Glycine cleavage system (M00621)
